One subsystem of GEM_coregenes_L_reuteri_in_MRS (Wannesvb/2025_GEMS_syncom_vagina), a genome-scale metabolic model of an organism or community that the file does not name: 11 reactions and 7 genes.
The model file names no subsystems; reactions are grouped by the subsystem or pathway that their identifiers have in BiGG, VMH, KEGG or MetaCyc, so a group may be only a fragment of its pathway.

- Adenosine 5'-phosphosulfate + ATP → ADP + H+ + 3'-Phosphoadenylyl sulfate in the cytosol. Adenylyl-sulfate kinase (EC 2.7.1.25), no gene assigned.
- 3'-Phosphoadenylyl sulfate + Reduced thioredoxin → 2 H+ + Adenosine 3',5'-bisphosphate + Sulfite + Oxidized thioredoxin in the cytosol. Phosphoadenylyl-sulfate reductase (thioredoxin) (EC 1.8.4.8), encoded by GCF_012843635_1_ASM1284363v1_protein_faa_WP_003664132_1.
- Cys Gly + H2O → L-Cysteine + Glycine in the cytosol. Alanyl aminopeptidase (cys-gly) (EC 3.4.11.1, 3.4.11.2, 3.4.11.23, 3.4.13.-, 3.4.13.18), encoded by GCF_000410995_1_ASM41099v1_protein_faa_WP_003675672_1 or GCF_003413665_1_ASM341366v1_protein_faa_WP_117115049_1 or GCF_016697045_1_ASM1669704v1_protein_faa_WP_003664420_1.
- L-Cysteine + H2O → Hydrogen sulfide + Ammonium + Pyruvate in the cytosol. Cysteine Desulfhydrase (EC 4.4.1.1, 4.4.1.28, 4.4.1.8), encoded by GCF_020785535_1_ASM2078553v1_protein_faa_WP_003667321_1.
- O-Acetyl-L-serine + Hydrogen sulfide → Acetate + L-Cysteine + H+ in the cytosol. Cysteine synthase (EC 2.5.1.47, 2.5.1.65), encoded by GCF_003413665_1_ASM341366v1_protein_faa_WP_063164344_1.
- 2-Oxoglutarate + L-Cysteine → L-Glutamate + Mercaptopyruvate in the cytosol. Cysteine transaminase (EC 2.6.1.1, 2.6.1.3), encoded by GCF_003174995_1_ASM317499v1_protein_faa_WP_109883536_1.
- O-Acetyl-L-serine + Hydrogen sulfide → Acetate + L-Cysteine + H+ in the cytosol. Cysteine synthase (EC 2.5.1.47, 2.5.1.65), encoded by GCF_003413665_1_ASM341366v1_protein_faa_WP_063164344_1.
- Acetyl-CoA + L-Serine ⇌ O-Acetyl-L-serine + Coenzyme A in the cytosol. Serine O-acetyltransferase (EC 2.3.1.30), no gene assigned.
- O-Acetyl-L-serine + Reduced thioredoxin + Thiosulfate → Acetate + L-Cysteine + H+ + Sulfite + Oxidized thioredoxin in the cytosol. Cysteine synthase  Thiosulfate (EC 2.5.1.47, 2.5.1.49, 4.2.99.8), encoded by GCF_003413665_1_ASM341366v1_protein_faa_WP_063164344_1.
- O-Acetyl-L-serine + Thiosulfate → Acetate + S-Sulfo-L-cysteine in the cytosol. O-acetyl-L-serine sulfhydrylase (EC 2.5.1.47), encoded by GCF_003413665_1_ASM341366v1_protein_faa_WP_063164344_1.
- 2 Reduced glutathione + S-Sulfo-L-cysteine → L-Cysteine + Oxidized glutathione + H+ + Sulfite in the cytosol. S-sulfo-L-cysteine sulfite lyase, no gene assigned.

Subsystem: Cysteine Metabolism